GCA_023347275.1 (dienerlab/2026_strain_course): androstenedione degradation
Organism: an organism or community that the file does not name
38 reactions and 2 genes.

- CoA + 3-Oxoadipyl-CoA => Acetyl-CoA + Succinyl-CoA in the cytosol. Succinyl-CoA:acetyl-CoA C-acyltransferase (EC 2.3.1.16, 2.3.1.9), encoded by CP094468_1_797. KEGG R00829; MetaNetX MNXR94967.
- Acetyl-CoA + Propionyl-CoA <=> CoA + 2-Methylacetoacetyl-CoA in the cytosol. acetyl-CoA:propanoyl-CoA 2-C-acetyltransferase (EC 2.3.1.16, 2.3.1.9), encoded by CP094468_1_797. KEGG R00927; MetaNetX MNXR95195.
- Acetyl-CoA + Butyryl-CoA <=> CoA + 3-Oxohexanoyl-CoA in the cytosol. butanoyl-CoA:acetyl-CoA C-butanoyltransferase (EC 2.3.1.16, 2.3.1.9), encoded by CP094468_1_797. KEGG R01177; MetaNetX MNXR95196.
- NAD + (S)-Hydroxyhexanoyl-CoA <=> H+ + NADH + 3-Oxohexanoyl-CoA in the cytosol. (S)-Hydroxyhexanoyl-CoA:NAD+ oxidoreductase (EC 1.1.1.35), encoded by CP094468_1_799. KEGG R04748; MetaNetX MNXR100543.
- Acetyl-CoA + Octanoyl-CoA <=> CoA + 3-Oxodecanoyl-CoA in the cytosol. Octanoyl-CoA:acetyl-CoA C-acyltransferase (EC 2.3.1.16, 2.3.1.9), encoded by CP094468_1_797. KEGG R03778; MetaNetX MNXR95198.
- NAD + (S)-Hydroxydecanoyl-CoA <=> H+ + NADH + 3-Oxodecanoyl-CoA in the cytosol. (S)-Hydroxydecanoyl-CoA:NAD+ oxidoreductase (EC 1.1.1.35), encoded by CP094468_1_799. KEGG R04743; MetaNetX MNXR100545.
- Acetyl-CoA + Myristoyl-CoA <=> CoA + 3-Oxopalmitoyl-CoA in the cytosol. myristoyl-CoA:acetylCoA C-myristoyltransferase (EC 2.3.1.16, 2.3.1.9), encoded by CP094468_1_797. KEGG R03991; MetaNetX MNXR95203.
- NAD + (S)-3-Hydroxyhexadecanoyl-CoA <=> H+ + NADH + 3-Oxopalmitoyl-CoA in the cytosol. (S)-3-Hydroxyhexadecanoyl-CoA:NAD+ oxidoreductase (EC 1.1.1.35), encoded by CP094468_1_799. KEGG R04737; MetaNetX MNXR100548.
- Acetyl-CoA + Decanoyl-CoA <=> CoA + 3-Oxododecanoyl-CoA in the cytosol. Decanoyl-CoA:acetyl-CoA C-acyltransferase (EC 2.3.1.16, 2.3.1.9), encoded by CP094468_1_797. KEGG R04742; MetaNetX MNXR95200.
- NAD + (S)-3-Hydroxydodecanoyl-CoA <=> H+ + NADH + 3-Oxododecanoyl-CoA in the cytosol. (S)-3-Hydroxydodecanoyl-CoA:NAD+ oxidoreductase (EC 1.1.1.35), encoded by CP094468_1_799. KEGG R04741; MetaNetX MNXR100546.
- Acetyl-CoA + Hexanoyl-CoA <=> CoA + 3-Oxooctanoyl-CoA in the cytosol. Hexanoyl-CoA:acetyl-CoA C-acyltransferase (EC 2.3.1.16, 2.3.1.9), encoded by CP094468_1_797. KEGG R04747; MetaNetX MNXR109092.
- NAD + (S)-Hydroxyoctanoyl-CoA <=> H+ + NADH + 3-Oxooctanoyl-CoA in the cytosol. (S)-Hydroxyoctanoyl-CoA:NAD+ oxidoreductase (EC 1.1.1.35), encoded by CP094468_1_799. KEGG R04745; MetaNetX MNXR100544.
- CoA + Benzoyl acetyl-CoA <=> H+ + Acetyl-CoA + Benzoyl-CoA in the cytosol. rxn03796 (EC 2.3.1.16, 2.3.1.9), encoded by CP094468_1_797. KEGG R05506; MetaNetX MNXR109642.
- Acetyl-CoA + Acyl-CoA <=> CoA + 3-Oxoacyl-CoA in the cytosol. Acyl-CoA:acetyl-CoA C-acyltransferase (EC 2.3.1.16, 2.3.1.9), encoded by CP094468_1_797. KEGG R00391; MetaNetX MNXR100928.
- NAD + (S)-3-Hydroxyacyl-CoA <=> H+ + NADH + 3-Oxoacyl-CoA in the cytosol. (3S)-3-Hydroxyacyl-CoA:NAD+ oxidoreductase (EC 1.1.1.35), encoded by CP094468_1_799. KEGG R01778; MetaNetX MNXR100551.
- Acetyl-CoA + Lauroyl-CoA <=> CoA + 3-Oxotetradecanoyl-CoA in the cytosol. Lauroyl-CoA:acetyl-CoA C-acyltransferase (EC 2.3.1.16, 2.3.1.9), encoded by CP094468_1_797. KEGG R03858; MetaNetX MNXR95201.
- H+ + NADH + 3-Oxotetradecanoyl-CoA => NAD + (S)-3-Hydroxytetradecanoyl-CoA in the cytosol. (S)-3-Hydroxytetradecanoyl-CoA:NAD+ oxidoreductase (EC 1.1.1.35), encoded by CP094468_1_799. KEGG R04739; MetaNetX MNXR100547.
- Acetyl-CoA + OPC6-CoA <=> CoA + 3-Oxo-OPC8-CoA in the cytosol. rxn07681 (EC 2.3.1.16, 2.3.1.9), encoded by CP094468_1_797. KEGG R07891; MetaNetX MNXR111474.
- NAD + 3-Hydroxy-OPC8-CoA <=> H+ + NADH + 3-Oxo-OPC8-CoA in the cytosol. rxn07680 (EC 1.1.1.35), encoded by CP094468_1_799. KEGG R07890; MetaNetX MNXR111473.
- Acetyl-CoA + OPC4-CoA <=> CoA + 3-Oxo-OPC6-CoA in the cytosol. rxn07685 (EC 2.3.1.16, 2.3.1.9), encoded by CP094468_1_797. KEGG R07895; MetaNetX MNXR111478.
- NAD + 3-Hydroxy-OPC6-CoA <=> H+ + NADH + 3-Oxo-OPC6-CoA in the cytosol. rxn07684 (EC 1.1.1.35), encoded by CP094468_1_799. KEGG R07894; MetaNetX MNXR111477.
- Acetyl-CoA + (+)-7-Isojasmonic acid CoA <=> CoA + 3-Oxo-OPC4-CoA in the cytosol. rxn07689 (EC 2.3.1.16, 2.3.1.9), encoded by CP094468_1_797. KEGG R07899; MetaNetX MNXR111482.
- NAD + 3-Hydroxy-OPC4-CoA <=> H+ + NADH + 3-Oxo-OPC4-CoA in the cytosol. rxn07688 (EC 1.1.1.35), encoded by CP094468_1_799. KEGG R07898; MetaNetX MNXR111481.
- Acetyl-CoA + (4Z,7Z,10Z,13Z,16Z,19Z)-Docosahexaenoyl-CoA <=> CoA + (6Z,9Z,12Z,15Z,18Z,21Z)-3-Oxotetracosahexa-6,9,12,15,18,21-enoyl-CoA in the cytosol. rxn07727 (EC 2.3.1.16, 2.3.1.9), encoded by CP094468_1_797. KEGG R07937; MetaNetX MNXR111520.
- Acetyl-CoA + (4Z,7Z,10Z,13Z,16Z)-Docosapentaenoyl-CoA <=> CoA + (6Z,9Z,12Z,15Z,18Z)-3-Oxotetracosapenta-6,9,12,15,18-enoyl-CoA in the cytosol. rxn07743 (EC 2.3.1.16, 2.3.1.9), encoded by CP094468_1_797. KEGG R07953; MetaNetX MNXR111536.
- CoA + 7-Methyl-3-oxo-6-octenoyl-CoA <=> Acetyl-CoA + 5-Methylhex-4-enoyl-CoA in the cytosol. 7-methyl-3-oxo-6-octenoyl-CoA:acetyl-CoA C-acyltransferase (EC 2.3.1.16, 2.3.1.9), encoded by CP094468_1_797. KEGG R08091; MetaNetX MNXR111670.
- CoA + 5-Methyl-3-oxo-4-hexenoyl-CoA <=> H+ + Acetyl-CoA + Dimethylacryloyl-CoA in the cytosol. 3-methylcrotonyl-CoA:acetyl-CoA C-acyltransferase (EC 2.3.1.16, 2.3.1.9), encoded by CP094468_1_797. KEGG R08095; MetaNetX MNXR111674.
- NAD + (S)-3-Hydroxybutyryl-CoA <=> H+ + NADH + Acetoacetyl-CoA in the cytosol. (S)-3-Hydroxybutanoyl-CoA:NAD+ oxidoreductase (EC 1.1.1.35), encoded by CP094468_1_799. KEGG R01975; MetaNetX MNXR100541.
- NAD + 3alpha,7alpha,24-Trihydroxy-5beta-cholestanoyl-CoA <=> H+ + NADH + 3alpha,7alpha-Dihydroxy-5beta-24-oxocholestanoyl-CoA in the cytosol. 3alpha,7alpha,24-trihydroxy-5beta-cholestanoyl-CoA:NAD+ oxidoreductase (EC 1.1.1.35), encoded by CP094468_1_799. KEGG R04810; MetaNetX MNXR109134.
- CoA + 3alpha,7alpha-Dihydroxy-5beta-24-oxocholestanoyl-CoA => Propionyl-CoA + Chenodeoxyglycocholoyl-CoA in the cytosol. acetyl-CoA C-acyltransferase, putative / 3-ketoacyl-CoA thiolase, putative (EC 2.3.1.16, 2.3.1.9), encoded by CP094468_1_797.
- NAD + 3alpha,7alpha,12alpha,24-Tetrahydroxy-5beta-cholestanoyl-CoA <=> H+ + NADH + 3alpha,7alpha,12alpha-Trihydroxy-5beta-24-oxocholestanoyl-CoA in the cytosol. 3alpha,7alpha,12alpha,24-tetrahydroxy-5beta-cholestanoyl-CoA:NAD+ oxidoreductase (EC 1.1.1.35), encoded by CP094468_1_799. KEGG R04812; MetaNetX MNXR109136.
- NAD + (24R,25R)-3alpha,7alpha,12alpha,24-Tetrahydroxy-5beta-cholestan-26- oyl-CoA <=> H+ + NADH + 3alpha,7alpha,12alpha-Trihydroxy-5beta-24-oxocholestanoyl-CoA in the cytosol. 3alpha,7alpha,12alpha,24-tetrahydroxy-5beta-cholestanoyl-CoA:NAD+ oxidoreductase (EC 1.1.1.35), encoded by CP094468_1_799.
- NAD + (Hydroxymethylphenyl)succinyl-CoA <=> H+ + NADH + Benzoylsuccinyl-CoA in the cytosol. (3S)-3-Hydroxyacyl-CoA:NAD+ oxidoreductase (EC 1.1.1.35), encoded by CP094468_1_799. KEGG R05575; MetaNetX MNXR109693.
- H+ + NADH + 3-Oxoadipyl-CoA => NAD + (3S)-3-Hydroxyadipyl-CoA in the cytosol. (S)-3-hydroxyacyl-CoA:NAD+ oxidoreductase (EC 1.1.1.35), encoded by CP094468_1_799. KEGG R06941; MetaNetX MNXR100555.
- NAD + 3-Hydroxy-5-methylhex-4-enoyl-CoA <=> H+ + NADH + 5-Methyl-3-oxo-4-hexenoyl-CoA in the cytosol. 3-hydroxy-5-methylhex-4-enoyl-CoA:NAD+ oxidoreductase (EC 1.1.1.35), encoded by CP094468_1_799. KEGG R08094; MetaNetX MNXR111673.
- NAD + (S)-3-Hydroxyoctadecanoyl-CoA => H+ + NADH + 3-Oxostearoyl-CoA in the cytosol. 3-hydroxyacyl-CoA dehydrogenase (3-oxooctadecanoyl-CoA) (EC 1.1.1.35), encoded by CP094468_1_799.
- CoA + 3-Oxostearoyl-CoA => H+ + Acetyl-CoA + Palmitoyl-CoA in the cytosol. 3-ketoacyl-CoA thiolase (EC 2.3.1.16, 2.3.1.9), encoded by CP094468_1_797.
- NAD + (2R)-3-hydroxy-2-methylpropanoate <=> H+ + NADH + (2S)-2-methyl-3-oxopropanoate in the cytosol. 3-Hydroxy-2-methylpropanoate:NAD+ oxidoreductase (EC 1.1.1.35), encoded by CP094468_1_799.